Biosynthesis of nucleotide sugars - Candidate division SR1 bacterium Aalborg_AAW-1
KEGG pathway srg01250
Organism: Candidate division SR1 bacterium Aalborg_AAW-1 (Prokaryotes > Bacteria > Bacteria incertae sedis > unclassified Absconditabacteria)
The steps and any description are KEGG's general ones. This genome's genes are matched to them by orthology.
Only part of this genome's gene assignments is listed here.
Class: Pathway map

Reactions:
* UDP-N-acetyl-alpha-D-glucosamine => UDP-N-acetyl-3-(1-carboxyvinyl)-D-glucosamine. Phosphoenolpyruvate + UDP-N-acetyl-alpha-D-glucosamine <=> UDP-N-acetyl-3-(1-carboxyvinyl)-D-glucosamine + Orthophosphate (R00660, EC 2.5.1.7). Catalysed by UDP-N-acetylglucosamine 1-carboxyvinyltransferase: murAA (XF24_00224).
* UDP-N-acetyl-3-(1-carboxyvinyl)-D-glucosamine => UDP-N-acetylmuramate. UDP-N-acetylmuramate + NAD+ <=> UDP-N-acetyl-3-(1-carboxyvinyl)-D-glucosamine + NADH + H+ (R03191, EC 1.3.1.98). Catalysed by UDP-N-acetylmuramate dehydrogenase: murB (XF24_00232).
* UDP-N-acetyl-3-(1-carboxyvinyl)-D-glucosamine => UDP-N-acetylmuramate. UDP-N-acetylmuramate + NADP+ <=> UDP-N-acetyl-3-(1-carboxyvinyl)-D-glucosamine + NADPH + H+ (R03192, EC 1.3.1.98). Catalysed by UDP-N-acetylmuramate dehydrogenase: murB.
* D-Mannose 6-phosphate <=> D-Mannose 1-phosphate (R01818, EC 5.4.2.8). Catalysed by phosphomannomutase: algC (XF24_00317).
* D-Glucose 1-phosphate => UDP-glucose. UTP + D-Glucose 1-phosphate <=> Diphosphate + UDP-glucose (R00289, EC 2.7.7.9). Catalysed by UTP--glucose-1-phosphate uridylyltransferase: gtaB_1 (XF24_00314), gtaB_2 (XF24_00686).
